De Novo Triacylglycerol Biosynthesis TG(a-21:0/i-20:0/i-21:0) (SMP0038645, PW039549)

Organism: Homo sapiens
Category: Metabolic

Reactions and transport
1. NADH + Dihydroxyacetone phosphate + Hydrogen Ion => NAD + Glycerol 3-phosphate; catalysed by Glycerol-3-phosphate dehydrogenase [NAD(+)], cytoplasmic (GPD1)
2. Anteisoheneicosanoyl-CoA + Glycerol 3-phosphate => Coenzyme A + LPA(a-21:0/0:0); catalysed by Glycerol-3-phosphate acyltransferase 1, mitochondrial (GPAM)
3. LPA(a-21:0/0:0) + Isoeicosanoyl-CoA => Coenzyme A + PA(a-21:0/i-20:0); catalysed by 1-acyl-sn-glycerol-3-phosphate acyltransferase alpha (AGPAT1)
4. Water + PA(a-21:0/i-20:0) => DG(a-21:0/i-20:0/0:0) + Phosphate; catalysed by Phosphatidate phosphatase LPIN1 (LPIN1)
5. DG(a-21:0/i-20:0/0:0) + Isoheneicosanoyl-CoA => Coenzyme A + TG(a-21:0/i-20:0/i-21:0); catalysed by Diacylglycerol O-acyltransferase 1 (DGAT1)

Linked pathways
Glycolysis via Dihydroxyacetone phosphate

Proteins
Glycerol-3-phosphate acyltransferase 1, mitochondrial (GPAM, Q9HCL2); Glycerol-3-phosphate dehydrogenase [NAD(+)], cytoplasmic (GPD1, P21695); 1-acyl-sn-glycerol-3-phosphate acyltransferase alpha (AGPAT1, Q99943); Diacylglycerol O-acyltransferase 1 (DGAT1, O75907); Phosphatidate phosphatase LPIN1 (LPIN1, Q14693)

Metabolites
Anteisoheneicosanoyl-CoA; Coenzyme A; DG(a-21:0/i-20:0/0:0); Dihydroxyacetone phosphate; Glycerol 3-phosphate; Hydrogen Ion; Isoeicosanoyl-CoA; Isoheneicosanoyl-CoA; LPA(a-21:0/0:0); NAD; NADH; PA(a-21:0/i-20:0); Phosphate; TG(a-21:0/i-20:0/i-21:0); Water

Summary
A triglyceride (TG, triacylglycerol, TAG, or triacylglyceride) is an ester derived from glycerol and three fatty acids. Triglycerides are the main constituents of body fat in humans and other animals, as well as vegetable fat. They are also present in the blood to enable the bidirectional transference of adipose fat and blood glucose from the liver, and are a major component of human skin oils. (Wikipedia) De novo biosynthesis of triglycerides is also known as the phosphatidic acid pathway, and it is mainly associated with the liver and adipose tissue. All membrane-localized enzymes are coloured dark green in the image. First, dihydroxyacetone phosphate (or glycerone phosphate) from glycolysis is used by the cytosolic enzyme glycerol-3-phosphate dehydrogenase [NAD(+)] to synthesize sn-glycerol 3-phosphate. Second, the mitochondrial outer membrane enzyme glycerol-3-phosphate acyltransferase esterifies an acyl-group to the sn-1 position of sn-glycerol 3-phosphate to form 1-acyl-sn-glycerol 3-phosphate (lysophosphatidic acid or LPA). The next three steps are localized to the endoplasmic reticulum membrane. The enzyme 1-acyl-sn-glycerol-3-phosphate acyltransferase converts LPA into phosphatidic acid (1,2-diacyl-sn-glycerol 3-phosphate) by esterifying an acyl-group to the sn-2 position of the glycerol backbone. Next, magnesium-dependent phosphatidate phosphatase catalyzes the conversion of phosphatidic acid into diacylglycerol. Last, the enzyme diacylglycerol O-acyltransferase synthesizes triacylglycerol from diacylglycerol and a fatty acyl-CoA.

References
PMID 18238778, PMID 21873652, PMID 16214399, PMID 8944226, PMID 24549054, PMID 7772607, PMID 14702039, PMID 17974005